Reactions with no subsystem in Rhodobacter sphaeroides (strain ATCC 17025 / ATH 2.4.3) (part 5 of 5)
Subsystem of Path2Models BMID000000142032, a genome-scale metabolic model of Rhodobacter sphaeroides (strain ATCC 17025 / ATH 2.4.3). It holds 640 reactions and 471 genes.

- beta-D-glucose + alpha-maltotetraose ⇌ alpha-maltotriose + beta-maltose in the intracellular. MNXR39730_i (EC 2.4.1.25), encoded by MetaCyc_GHE1_3107_MONOMER.
- H2O + alpha-maltotriose ⇌ beta-maltose + alpha-D-glucose in the intracellular. MNXR39720_i (EC 3.2.1.20), encoded by MetaCyc_GHE1_3111_MONOMER.
- alpha,alpha-trehalose ⇌ beta-maltose in the intracellular. MNXR36980_i (EC 5.4.99.16), encoded by MetaCyc_GHE1_3111_MONOMER.
- starch + H2O ⇌ glucose + beta-maltose in the intracellular. MNXR61672_i (EC 3.2.1.1), encoded by MetaCyc_GHE1_1359_MONOMER or MetaCyc_GHE1_3112_MONOMER or MetaCyc_GHE1_4305_MONOMER.
- phosphate + alpha-D-glucose ⇌ alpha-D-glucose 1-phosphate(2-) + alpha-D-glucose in the intracellular. MNXR63885_i (EC 2.4.1.1), encoded by MetaCyc_GHE1_2460_MONOMER.
- alpha-D-glucose ⇌ starch in the intracellular. MNXR63373_i (EC 2.4.1.18), encoded by MetaCyc_GHE1_2461_MONOMER or MetaCyc_GHE1_3110_MONOMER.
- starch + H2O ⇌ a large-branched glucan in the intracellular. MNXR22478_i (EC 3.2.1.1), encoded by MetaCyc_GHE1_1359_MONOMER or MetaCyc_GHE1_3112_MONOMER or MetaCyc_GHE1_4305_MONOMER.
- ADP + alpha-D-glucose ⇌ ADP-D-glucose + alpha-D-glucose in the intracellular. MNXR61972_i (EC 2.4.1.21), encoded by MetaCyc_GHE1_2463_MONOMER.
- H2O + alpha-D-glucose ⇌ alpha-maltopentaose + alpha-D-glucose in the intracellular. MNXR61869_i (EC 3.2.1.1), encoded by MetaCyc_GHE1_1359_MONOMER or MetaCyc_GHE1_3112_MONOMER or MetaCyc_GHE1_4305_MONOMER.
- alpha-D-glucose ⇌ glycogen in the intracellular. MNXR61970_i (EC 2.4.1.18), encoded by MetaCyc_GHE1_2461_MONOMER or MetaCyc_GHE1_3110_MONOMER.
- limit dextrin + alpha-D-glucose 1-phosphate(2-) ⇌ glycogen + phosphate in the intracellular. MNXR61973_i (EC 2.4.1.1), encoded by MetaCyc_GHE1_2460_MONOMER.
- glycogen ⇌ a glucosylated glycogenin in the intracellular. MNXR22897_i (EC 2.4.1.18), encoded by MetaCyc_GHE1_2461_MONOMER or MetaCyc_GHE1_3110_MONOMER.
- alpha,alpha-trehalose + phosphate ⇌ alpha-D-glucose 1-phosphate(2-) + alpha-D-glucose in the intracellular. alpha,alpha-trehalose:phosphate alpha-D-glucosyltransferase (EC 2.4.1.231), encoded by MetaCyc_GHE1_3111_MONOMER.
- H2O + nigerose ⇌ 2 alpha-D-glucose in the intracellular. MNXR14470_i (EC 3.2.1.-, 3.2.1.20, 3.2.1.3), encoded by MetaCyc_GHE1_3751_MONOMER or MetaCyc_GHE1_1023_MONOMER.
- H2O + alpha-D-glucose ⇌ alpha-maltohexaose + alpha-D-glucose in the intracellular. MNXR61734_i (EC 3.2.1.1, 3.2.1.98), encoded by MetaCyc_GHE1_1359_MONOMER or MetaCyc_GHE1_3112_MONOMER or MetaCyc_GHE1_4305_MONOMER.
- H2O + alpha-D-glucose 1-phosphate(2-) ⇌ D-glucopyranose + phosphate in the intracellular. D-Glucose-1-phosphate phosphohydrolase (EC 3.1.3.10), no gene assigned.
- D-glucopyranose ⇌ keto-D-fructose in the intracellular. MNXR61962_i (EC 5.3.1.5), encoded by MetaCyc_GHE1_3942_MONOMER.
- alpha-maltotriose + glucan ⇌ D-glucopyranose + glucan in the intracellular. MNXR62592_i (EC 2.4.1.25), encoded by MetaCyc_GHE1_3107_MONOMER.
- H(+) + UDP + alpha,alpha-trehalose ⇌ D-glucopyranose + UDP-D-glucose(2-) in the intracellular. MNXR63785_i, encoded by MetaCyc_GHE1_3111_MONOMER.
- cellulose + UDP ⇌ cellulose + UDP-D-glucose(2-) in the intracellular. MNXR61899_i (EC 2.4.1.12), encoded by MetaCyc_GHE1_2290_MONOMER.
- cellodextrin ⇌ cellulose + H2O in the intracellular. MNXR49662_i (EC 3.2.1.4), encoded by MetaCyc_GHE1_3751_MONOMER or MetaCyc_GHE1_1023_MONOMER or MetaCyc_GHE1_2292_MONOMER.
- alpha-maltotriose + alpha-D-glucose 1-phosphate(2-) ⇌ alpha-maltotetraose + phosphate in the intracellular. MNXR39737_i (EC 2.4.1.1), encoded by MetaCyc_GHE1_2460_MONOMER.
- H2O + limit dextrin ⇌ alpha-maltotetraose + a debranched limit dextrin in the intracellular. MNXR63884_i (EC 3.2.1.33), encoded by MetaCyc_GHE1_3109_MONOMER.
- beta-D-glucose + a debranched limit dextrin ⇌ a limit dextrin with short branches + H2O in the intracellular. MNXR19762_i (EC 3.2.1.33), no gene assigned.
- limit dextrin ⇌ a limit dextrin with short branches in the intracellular. MNXR63669_i (EC 2.4.1.25), encoded by MetaCyc_GHE1_3107_MONOMER.
- alpha-D-glucose 1-phosphate(2-) ⇌ a debranched limit dextrin + phosphate in the intracellular. MNXR37839_i (EC 2.4.1.1), encoded by MetaCyc_GHE1_2460_MONOMER.
- a linear malto-oligosaccharide + phosphate ⇌ a linear malto-oligosaccharide + alpha-D-glucose 1-phosphate(2-) in the intracellular. MNXR37560_i (EC 2.4.1.1), encoded by MetaCyc_GHE1_2460_MONOMER.
- H(+) + 3-isopropenyl-6-oxoheptanoate ⇌ 7-hydroxy-4-isopropenyl-7-methyloxepan-2-one in the intracellular. MNXR24096_i (EC 1.14.13.105), no gene assigned.
- cyclic- 3,4-O-oxalyl-L-threonate ⇌ cyclic-2,3-O-oxalyl-L-threonate in the intracellular. MNXR22400_i, no gene assigned.
- 2,3-diketogulonate ⇌ 2-carboxy-L-xylonolactone in the intracellular. MNXR22398_i, no gene assigned.
- H2O + 2-carboxy-L-xylonolactone ⇌ H(+) + 2-carboxy-L-threo-pentonate in the intracellular. MNXR22399_i, no gene assigned.
- H(+) + serine zwitterion + phosphate ⇌ H(+) + O-phosphonatooxyserine(2-) + H2O in the intracellular. MNXR56429_i (EC 3.1.3.3), encoded by MetaCyc_GHE1_1338_MONOMER.
- single-stranded DNA ⇌ a short RNA Segment in the intracellular. MNXR63873_i (EC 2.7.7.-), encoded by MetaCyc_GHE1_2168_MONOMER.
- beta-D-galactose ⇌ alpha-D-galactose in the intracellular. MNXR8754_i (EC 5.1.3.3, 5.1.3.-), encoded by MetaCyc_GHE1_463_MONOMER.
- H(+) + alpha-D-galactose 1-phosphate(2-) + ADP ⇌ ATP + alpha-D-galactose in the intracellular. MNXR20373_i (EC 2.7.1.6), no gene assigned.
- H2O + 3-trans,5-cis-tetradecadienoyl-CoA ⇌ H(+) + CoA + 3-trans,5-cis-tetradecadienoate in the intracellular. MNXR63918_i (EC 3.1.2.-), no gene assigned.
- H(+) + a kanamycin-3-phosphate + ADP ⇌ kanamycins + ATP in the intracellular. MNXR20475_i (EC 2.7.1.95), encoded by MetaCyc_GHE1_4281_MONOMER.
- aldehydo-D-xylose ⇌ D-xylulose in the intracellular. MNXR32942_i (EC 5.3.1.5), encoded by MetaCyc_GHE1_3942_MONOMER.
- H(+) + D-xylulose 5-phosphate(2-) + ADP ⇌ ATP + D-xylulose in the intracellular. MNXR5372_i (EC 2.7.1.17), encoded by MetaCyc_GHE1_3943_MONOMER.
- alpha,alpha'-trehalose 6-mycolate + phosphate ⇌ 6-O-mycolyl-trehalose-6-phosphate + H2O in the intracellular. MNXR24432_i (EC 3.1.3.12), encoded by MetaCyc_GHE1_4272_MONOMER.
- 3-trans,5-cis-tetradecadienoyl-CoA ⇌ 2-trans,5-cis-tetradecadienoyl-CoA in the intracellular. MNXR63919_i, no gene assigned.
- H2O + 2-trans,5-cis-tetradecadienoyl-CoA ⇌ 3-hydroxy-5-cis-tetradecenoyl-CoA in the intracellular. MNXR24269_i, encoded by MetaCyc_GHE1_1130_MONOMER.
- a peptidoglycan dimer (meso-diaminopimelate containing) + 2 H2O ⇌ a peptidoglycan with D,D cross-links (meso-diaminopimelate containing) + 2 D-alanine zwitterion + Undecaprenyl diphosphate in the intracellular. MNXR62348_i (EC 3.4.16.4), encoded by MetaCyc_GHE1_1871_MONOMER or MetaCyc_GHE1_2565_MONOMER.
- 4 H2O + 2 a peptidoglycan dimer (mycobacteria) ⇌ H(+) + a peptidoglycan with D,D cross-links (mycobacteria) + 4 D-alanine zwitterion + ω, mono-trans,octa-cis-decaprenyl diphosphate in the intracellular. MNXR21182_i, encoded by MetaCyc_GHE1_1448_MONOMER.
- H(+) + ω, mono-trans,octa-cis-decaprenyl diphosphate + a peptidoglycan dimer (mycobacteria) ⇌ 2 N-acetylglucosamine--N-acetylmuramyl-(pentapeptide) pyrophosphoryl-decaprenol in the intracellular. MNXR21372_i (EC 2.4.1.-), encoded by MetaCyc_GHE1_1343_MONOMER or MetaCyc_GHE1_1448_MONOMER or MetaCyc_GHE1_2014_MONOMER or MetaCyc_GHE1_2930_MONOMER or MetaCyc_GHE1_3184_MONOMER.
- H(+) + N-acetylglucosamine--N-acetylmuramyl-(pentapeptide) pyrophosphoryl-decaprenol + UDP ⇌ N-acetylmuramoyl-pentapeptide-diphospho-decaprenol + UDP-N-acetyl-alpha-D-glucosamine(2-) in the intracellular. MNXR62270_i (EC 2.4.1.227), encoded by MetaCyc_GHE1_2022_MONOMER.
- UDP-N-acetylmuramoyl-L-alanyl-D-glutamyl-6-carboxy-L-lysyl-D-alanyl-D-alanine + trans,octacis-decaprenyl phosphate ⇌ N-acetylmuramoyl-pentapeptide-diphospho-decaprenol + UMP(2-) in the intracellular. MNXR62269_i (EC 2.7.8.-), encoded by MetaCyc_GHE1_2017_MONOMER.
- UMP(2-) + α-D-galactosyl-diphosphoundecaprenol ⇌ ditrans,octacis-undecaprenyl phosphate + UDP-alpha-D-galactose in the intracellular. MNXR61617_i (EC 2.7.8.6), encoded by MetaCyc_GHE1_3302_MONOMER.
- UDP-N-acetylmuramoyl-L-alanyl-gamma-D-glutamyl-L-lysyl-D-alanyl-D-alanine(3-) + ditrans,octacis-undecaprenyl phosphate ⇌ undecaprenyldiphosphonato-N-acetylmuramoyl-L-alanyl-D-gamma-glutamyl-L-lysyl-D-alanyl-D-alanine + UMP(2-) in the intracellular. MNXR36198_i (EC 2.7.8.13), encoded by MetaCyc_GHE1_2017_MONOMER.
- ditrans,octacis-undecaprenyl phosphate + UDP-N-acetylmuramoyl-L-alanyl-γ-D-glutamyl-L-lysyl-D-alanine ⇌ N-acetylmuramoyl-L-alanyl-γ-D-glutamyl-L-lysyl- D-alanyl-diphosphoundecaprenol + UMP(2-) in the intracellular. MNXR37391_i (EC 2.7.8.13), encoded by MetaCyc_GHE1_2017_MONOMER.
- H(+) + N-acetylmuramoyl-L-alanyl-D-glutamyl-L-lysyl-D-alanine-diphosphoundecaprenyl-N-acetylglucosamine + UDP ⇌ N-acetylmuramoyl-L-alanyl-γ-D-glutamyl-L-lysyl- D-alanyl-diphosphoundecaprenol + UDP-N-acetyl-alpha-D-glucosamine(2-) in the intracellular. MNXR62354_i (EC 2.4.1.227), encoded by MetaCyc_GHE1_2022_MONOMER.
- 4 H2O + 2 a peptidoglycan dimer (mycobacteria) ⇌ H(+) + a peptidoglycan with L,D cross-links (mycobacteria) + 4 D-alanine zwitterion + ω, mono-trans,octa-cis-decaprenyl diphosphate in the intracellular. MNXR21181_i, no gene assigned.
- H(+) + a peptidoglycan with D,D cross-link (S. aureus) + 4 D-alanine zwitterion + Undecaprenyl diphosphate ⇌ 2 a peptidoglycan dimer (S. aureus) + 3 H2O in the intracellular. MNXR62278_i (EC 3.4.16.4), encoded by MetaCyc_GHE1_1871_MONOMER or MetaCyc_GHE1_2565_MONOMER.
- H(+) + a peptidoglycan dimer (S. aureus) + Undecaprenyl diphosphate ⇌ 2 undecaprenyldiphospho-N-acetyl-(N-acetylglucosaminyl)muramoyl-L-alanyl-D-isoglutaminyl-(glycyl)5-L-lysyl-D-alanyl-D-alanine in the intracellular. MNXR62347_i (EC 2.4.1.129), encoded by MetaCyc_GHE1_1343_MONOMER or MetaCyc_GHE1_1448_MONOMER or MetaCyc_GHE1_2014_MONOMER or MetaCyc_GHE1_2930_MONOMER or MetaCyc_GHE1_3184_MONOMER.
- D-alanine zwitterion + a N-acetylglucosamine--N-acetylmuramyl-(tetrapeptide) pyrophosphoryl-undecaprenol ⇌ a lipid II + H2O in the intracellular. MNXR19851_i (EC 3.4.16.4), encoded by MetaCyc_GHE1_1871_MONOMER or MetaCyc_GHE1_2565_MONOMER.
- H(+) + a peptidoglycan with D,D cross-link (E. faecium) + 4 D-alanine zwitterion + Undecaprenyl diphosphate ⇌ 2 a peptidoglycan dimer (E. faeciums) + 3 H2O in the intracellular. MNXR62358_i (EC 3.4.16.4), encoded by MetaCyc_GHE1_1871_MONOMER or MetaCyc_GHE1_2565_MONOMER.
- H(+) + a peptidoglycan dimer (E. faeciums) + Undecaprenyl diphosphate ⇌ 2 N-acetylmuramoyl-L-alanyl-D-isoglutaminyl-N-(β-D-asparaginyl)-L-lysyl-D-alanyl-D-alanine-diphosphoundecaprenyl-N-acetylglucosamine in the intracellular. MNXR62357_i (EC 2.4.1.129), encoded by MetaCyc_GHE1_1343_MONOMER or MetaCyc_GHE1_1448_MONOMER or MetaCyc_GHE1_2014_MONOMER or MetaCyc_GHE1_2930_MONOMER or MetaCyc_GHE1_3184_MONOMER.
- H(+) + a peptidoglycan dimer (tetrapeptide) + Undecaprenyl diphosphate ⇌ 2 N-acetylmuramoyl-L-alanyl-D-isoglutaminyl-N-(β-D-asparaginyl)-L-lysyl-D-alanine-diphosphoundecaprenyl-N-acetylglucosamine in the intracellular. MNXR62355_i (EC 2.4.1.129), encoded by MetaCyc_GHE1_1343_MONOMER or MetaCyc_GHE1_1448_MONOMER or MetaCyc_GHE1_2014_MONOMER or MetaCyc_GHE1_2930_MONOMER or MetaCyc_GHE1_3184_MONOMER.
- H(+) + a peptidoglycan dimer (meso-diaminopimelate containing) + Undecaprenyl diphosphate ⇌ 2 N-acetylmuramoyl-L-alanyl-D-glutamyl-meso-2,6-diaminopimelyl-D-alanyl-D-alanine-diphosphoundecaprenyl-N-acetylglucosamine in the intracellular. MNXR63920_i (EC 2.4.1.129), encoded by MetaCyc_GHE1_4109_MONOMER or MetaCyc_GHE1_1343_MONOMER or MetaCyc_GHE1_1448_MONOMER or MetaCyc_GHE1_2014_MONOMER or MetaCyc_GHE1_2930_MONOMER or MetaCyc_GHE1_3184_MONOMER.
- undecaprenyldiphosphonato-N-acetyl-(N-acetylglucosaminyl)muramoyl-L-alanyl-gamma-D-glutamyl-L-lysyl-D-alanyl-D-alanine + peptidoglycan ⇌ peptidoglycan + Undecaprenyl diphosphate in the intracellular. MNXR61525_i (EC 2.4.1.129), encoded by MetaCyc_GHE1_1343_MONOMER or MetaCyc_GHE1_1448_MONOMER or MetaCyc_GHE1_2014_MONOMER or MetaCyc_GHE1_2930_MONOMER or MetaCyc_GHE1_3184_MONOMER.
- H2O + peptidoglycan ⇌ N-acetyl-D-glucosamine + a peptidoglycan with cleaved N-acetyl-glucosamine in the intracellular. MNXR61699_i (EC 3.2.1.17), encoded by MetaCyc_GHE1_2900_MONOMER.
- H2O + beta-D-GlcpNAc-(1->4)-beta-D-GlcpNAc-(1->4)-beta-D-GlcpNAc ⇌ N-acetyl-D-glucosamine + N,N'-diacetylchitobiose in the intracellular. MNXR62645_i (EC 3.2.1.52), encoded by MetaCyc_GHE1_2232_MONOMER.
- H(+) + ADP + a protein-L-tyrosine phosphate ⇌ ATP + a [protein]-L-tyrosine in the intracellular. MNXR19561_i (EC 2.7.10.1, 2.7.10.2), encoded by MetaCyc_GHE1_3288_MONOMER.
- H2O + a protein-L-tyrosine phosphate ⇌ a [protein]-L-tyrosine + phosphate in the intracellular. MNXR20666_i (EC 3.1.3.48), encoded by MetaCyc_GHE1_1924_MONOMER or MetaCyc_GHE1_2737_MONOMER or MetaCyc_GHE1_546_MONOMER.
- peptidylproline (ω = 180) ⇌ peptidylproline (ω = 0) in the intracellular. MNXR49336_i (EC 5.2.1.8), encoded by MetaCyc_GHE1_2426_MONOMER.
- H2O + 1D-myo-inositol 6-phosphate(2-) ⇌ myo-inositol + phosphate in the intracellular. MNXR58022_i (EC 3.1.3.25), encoded by MetaCyc_GHE1_1910_MONOMER or MetaCyc_GHE1_3651_MONOMER or MetaCyc_GHE1_4329_MONOMER.
- H2O + 1D-myo-inositol (2) monophosphate ⇌ myo-inositol + phosphate in the intracellular. MNXR63326_i, no gene assigned.
- H2O + myo-inositol monophosphate ⇌ myo-inositol + phosphate in the intracellular. MNXR37344_i (EC 3.1.3.25), encoded by MetaCyc_GHE1_1910_MONOMER or MetaCyc_GHE1_3651_MONOMER or MetaCyc_GHE1_4329_MONOMER.
- myo-inositol + phosphate ⇌ 1D-myo-inositol (5)-monophosphate + H2O in the intracellular. MNXR62244_i (EC 3.1.3.25), encoded by MetaCyc_GHE1_1910_MONOMER or MetaCyc_GHE1_3651_MONOMER or MetaCyc_GHE1_4329_MONOMER.
- DNA combined with exogenous DNA to form a recombinational junction ⇌ resolution of recombinational junction formation of two intact strands in the intracellular. MNXR19655_i (EC 3.1.22.4), encoded by MetaCyc_GHE1_2558_MONOMER or MetaCyc_GHE1_2561_MONOMER.
- H2O + S-(2-hydroxyacyl)glutathione ⇌ glutathione + 2-hydroxy carboxylate in the intracellular. S-(2-Hydroxyacyl)glutathione hydrolase (EC 3.1.2.6), encoded by MetaCyc_GHE1_3533_MONOMER.
- H(+) + 2,4-dinitrophenyl-S-glutathione + Cl(-) ⇌ 1-chloro-2,4-dinitrobenzene + glutathione in the intracellular. MNXR61974_i (EC 2.5.1.18), encoded by MetaCyc_GHE1_671_MONOMER.
- glutathione + RX ⇌ HX + a glutathione-toxin conjugate in the intracellular. MNXR20437_i (EC 2.5.1.18), encoded by MetaCyc_GHE1_671_MONOMER.
- hypoglycin A + glutathione ⇌ hypoglycin B + L-cysteinylglycine in the intracellular. MNXR23659_i (EC 2.3.2.2), encoded by MetaCyc_GHE1_4231_MONOMER.
- ADP + single-stranded DNA + phosphate ⇌ a supercoiled duplex DNA + ATP in the intracellular. MNXR63871_i, encoded by MetaCyc_GHE1_1347_MONOMER or MetaCyc_GHE1_1652_MONOMER or MetaCyc_GHE1_2488_MONOMER.
- H2O + cis-beta-D-glucosyl-2-hydroxycinnamate ⇌ beta-D-glucose + cis-2-coumarate in the intracellular. MNXR23025_i (EC 3.2.1.21), encoded by MetaCyc_GHE1_2474_MONOMER.
- beta-D-glucose + a non glucosylated glucose acceptor ⇌ beta-D-glucoside + H2O in the intracellular. MNXR49061_i (EC 3.2.1.21), encoded by MetaCyc_GHE1_2474_MONOMER.
- 2 beta-D-glucose ⇌ beta-cellobiose + H2O in the intracellular. cellobiose glucohydrolase (EC 3.2.1.108, 3.2.1.21, 3.2.1.74), encoded by MetaCyc_GHE1_2474_MONOMER.
- cyclobutadipyrimidine ⇌ DNA-Adjacent-Pyrimidines in the intracellular. MNXR61929_i (EC 4.1.99.3), encoded by MetaCyc_GHE1_2143_MONOMER or MetaCyc_GHE1_4406_MONOMER.
- D-galacturonate ⇌ D-tagaturonate in the intracellular. MNXR2850_i (EC 5.3.1.12), encoded by MetaCyc_GHE1_3739_MONOMER.
- trehalose-cis-methoxy-mono-mycolate + phosphate ⇌ 6-O-cis-methoxy-mycolyl-trehalose-6-phosphate + H2O in the intracellular. MNXR24433_i (EC 3.1.3.12), encoded by MetaCyc_GHE1_4272_MONOMER.
- ATP + cob(I)yrinate a,c-diamide ⇌ adenosylcob(III)yrinate a,c-diamide + triphosphate(4-) in the intracellular. MNXR62102_i (EC 2.5.1.17), encoded by MetaCyc_GHE1_3882_MONOMER or MetaCyc_GHE1_2841_MONOMER.
- H(+) + butyrate + 1,2-dibutyrin ⇌ tributyrin + H2O in the intracellular. MNXR10776_i (EC 3.1.1.13, 3.1.1.2, 3.1.1.3), no gene assigned.
- an insertion sequence element IS30 ⇌ an insertion sequence IS30 with integrated transposon in the intracellular. MNXR24206_i (EC 2.7.7.-), encoded by MetaCyc_GHE1_1644_MONOMER or MetaCyc_GHE1_2270_MONOMER or MetaCyc_GHE1_3158_MONOMER or MetaCyc_GHE1_4388_MONOMER or MetaCyc_GHE1_810_MONOMER or MetaCyc_GHE1_852_MONOMER or MetaCyc_GHE1_859_MONOMER or MetaCyc_GHE1_1101_MONOMER.
- H(+) + phenol + sulfate ⇌ aryl sulfate + H2O in the intracellular. aryl-sulfate sulfohydrolase (EC 3.1.6.1), encoded by MetaCyc_GHE1_1825_MONOMER.
- H2O + a trans-2-enoyl-CoA ⇌ a (3S)-3-hydroxyacyl-CoA in the intracellular. MNXR20333_i (EC 4.2.1.17, 4.2.1.74), encoded by MetaCyc_GHE1_1130_MONOMER or MetaCyc_GHE1_3335_MONOMER.
- H2O + 1,6-anhydro-N-acetyl-beta-muramate + ATP ⇌ H(+) + N-acetyl-beta-muramate 6-phosphate + ADP in the intracellular. ATP:1,6-anhydro-N-acetylmuramate 6-phosphotransferase (EC 2.7.1.170), encoded by MetaCyc_GHE1_2256_MONOMER.
- trehalose-trans-methoxy-mono-mycolate + phosphate ⇌ 6-O-trans-methoxy-mycolyl-trehalose-6-phosphate + H2O in the intracellular. MNXR24434_i (EC 3.1.3.12), encoded by MetaCyc_GHE1_4272_MONOMER.
- H2O + an N-acetyl-D-galactosalaminyl-[glycoprotein] ⇌ Polysaccharide + N-acetyl-beta-D-galactosamine in the intracellular. MNXR62415_i (EC 3.2.1.52), encoded by MetaCyc_GHE1_2232_MONOMER.
- D-arabinose 5-phosphate ⇌ D-ribulose 5-phosphate(2-) in the intracellular. D-arabinose-5-phosphate aldose-ketose-isomerase (EC 5.3.1.13), encoded by MetaCyc_GHE1_4101_MONOMER.
- AMP + RNase II substrate with no poly-A tail ⇌ RNase II poly-A substrate mRNA in the intracellular. MNXR24324_i (EC 3.1.13.1), encoded by MetaCyc_GHE1_2045_MONOMER or MetaCyc_GHE1_1380_MONOMER.
- an AP(apurinic or apyrimidinic) site created by glycosylic bond cleavage ⇌ a damaged DNA (purine or pyrimidine) in the intracellular. MNXR24139_i (EC 3.2.2.23), encoded by MetaCyc_GHE1_3919_MONOMER.
- H(+) + N-acetyl-D-glucosamine 6-phosphate + ADP ⇌ N-acetyl-beta-D-glucosamine + ATP in the intracellular. MNXR20567_i (EC 2.7.1.59), encoded by MetaCyc_GHE1_4140_MONOMER.
- N-acetyl-beta-D-glucosamine + 1,6-anhydro-N-acetyl-beta-muramate ⇌ N-acetyl-β-D-glucosamine(anhydrous)-N-acetylmuramate + H2O in the intracellular. MNXR63890_i (EC 3.2.1.52), encoded by MetaCyc_GHE1_2232_MONOMER.
- GlcNAc-1,6-anhMurNAc-L-Ala-γ-D-Glu-DAP-D-Ala + H2O ⇌ N-acetyl-β-D-glucosamine(anhydrous)-N-acetylmuramate + L-alanyl-gamma-D-glutamyl-meso-diaminopimelate-D-alanine in the intracellular. MNXR24228_i (EC 3.5.1.28), encoded by MetaCyc_GHE1_2619_MONOMER or MetaCyc_GHE1_3436_MONOMER or MetaCyc_GHE1_3551_MONOMER or MetaCyc_GHE1_3185_MONOMER.
- 6 H(+) + 5-hydroxy-6-methylpyridine-3,4-dicarboxylate ⇌ 5-formyl-3-hydroxy-2-methylpyidine-4-carboxylate + H2O in the intracellular. MNXR23441_i, no gene assigned.
- H(+) + 4-pyridoxate ⇌ 5-formyl-3-hydroxy-2-methylpyidine-4-carboxylate in the intracellular. MNXR23442_i, no gene assigned.
- cleaved repressor LexA ⇌ repressor LexA in the intracellular. MNXR19906_i (EC 3.4.21.88), encoded by MetaCyc_GHE1_4420_MONOMER.
- H2O + 5-chloro-4-hydroxy-2-oxopentanoate ⇌ 5-chloro-5-deoxy-D-ribonate in the intracellular. MNXR21669_i (EC 4.2.1.-), encoded by MetaCyc_GHE1_1239_MONOMER.
- H2O + adenosine 3',5'-bisphosphate ⇌ AMP + phosphate in the intracellular. Adenosine 3',5'-bisphosphate 3'-phosphohydrolase (EC 3.1.3.7), encoded by MetaCyc_GHE1_4080_MONOMER.
- trehalose-cis-keto-mono-mycolate + phosphate ⇌ 6-O-cis-keto-mycolyl-trehalose-6-phosphate + H2O in the intracellular. MNXR24435_i (EC 3.1.3.12), encoded by MetaCyc_GHE1_4272_MONOMER.
- H2O + benzyl-6-hydroxy-2-cyclohexene-on-oyl ⇌ H(+) + benzyl alcohol + 6-hydroxy-2-cyclohexen-one-carboxylate in the intracellular. MNXR22022_i (EC 3.1.1.1), encoded by MetaCyc_GHE1_4449_MONOMER.
- H2O + salicyl-6-hydroxy-2-cyclohexene-on-oyl ⇌ H(+) + salicyl alcohol + 6-hydroxy-2-cyclohexen-one-carboxylate in the intracellular. MNXR22021_i (EC 3.1.1.1), encoded by MetaCyc_GHE1_4449_MONOMER.
- (S)-methylmalonyl-CoA ⇌ (R)-methylmalonyl-CoA in the intracellular. MNXR62032_i (EC 5.1.99.1), encoded by MetaCyc_GHE1_1697_MONOMER.
- a DNA containing a apyrimidinic site ⇌ a damaged DNA pyrimidine in the intracellular. MNXR24138_i (EC 4.2.99.18), encoded by MetaCyc_GHE1_1527_MONOMER.
- a 3' half-tRNA molecule with a hydroxyl on its 5' end ⇌ a ligated tRNA in the intracellular. MNXR24190_i (EC 6.5.1.-), encoded by MetaCyc_GHE1_3208_MONOMER.
- H2O + Asn-tRNA(Asn) ⇌ 2 H(+) + L-asparagine zwitterion + tRNA(Asn) in the intracellular. MNXR62606_i (EC 3.1.1.29), encoded by MetaCyc_GHE1_1681_MONOMER.
- (6R)-5,10-methenyltetrahydrofolate + ADP + phosphate ⇌ (6S)-5-formyltetrahydrofolate(2-) + ATP in the intracellular. MNXR2316_i (EC 6.3.3.2), encoded by MetaCyc_GHE1_1625_MONOMER.
- H2O + 2,3-dehydroadipyl-CoA ⇌ 3-hydroxyadipyl-CoA in the intracellular. MNXR63951_i (EC 4.2.1.17), encoded by MetaCyc_GHE1_3335_MONOMER.
- an N-acyl-D-mannosamine ⇌ an N-acyl-D-glucosamine in the intracellular. MNXR20571_i (EC 5.1.3.8), encoded by MetaCyc_GHE1_4034_MONOMER.
- H(+) + N-carbamoylglycine ⇌ hydantoin + H2O in the intracellular. MNXR10991_i (EC 3.5.2.2), encoded by MetaCyc_GHE1_2789_MONOMER or MetaCyc_GHE1_3394_MONOMER.
- trehalose-trans-keto-mono-mycolate + phosphate ⇌ 6-O-trans-keto-mycolyl-trehalose-6-phosphate + H2O in the intracellular. MNXR24436_i (EC 3.1.3.12), encoded by MetaCyc_GHE1_4272_MONOMER.
- ATP + double-stranded DNA ⇌ a negatively supercoiled DNA + ADP + phosphate in the intracellular. MNXR61838_i (EC 5.99.1.3), encoded by MetaCyc_GHE1_1336_MONOMER or MetaCyc_GHE1_1736_MONOMER or MetaCyc_GHE1_2494_MONOMER or MetaCyc_GHE1_3878_MONOMER.
- a negatively supercoiled DNA ⇌ a relaxed DNA in the intracellular. MNXR20040_i (EC 5.99.1.2), encoded by MetaCyc_GHE1_3643_MONOMER.
- H2O + 4-coumaroyl-CoA ⇌ 3-(4-hydroxyphenyl)-3-hydroxy-propionyl-CoA in the intracellular. MNXR21330_i (EC 4.2.1.17), encoded by MetaCyc_GHE1_3335_MONOMER.
- a 3'-terminal unsaturated sugar + a 5'-phosphopolynucleotide ⇌ a DNA containing abasic site in the intracellular. MNXR20028_i (EC 4.2.99.18), encoded by MetaCyc_GHE1_1527_MONOMER.
- a tRNA pseudouridine38-40 ⇌ a tRNA uridine38-40 in the intracellular. MNXR48354_i (EC 5.4.99.12), encoded by MetaCyc_GHE1_3832_MONOMER or MetaCyc_GHE1_4249_MONOMER or MetaCyc_GHE1_1831_MONOMER.
- a DNA containing 6-O-methylguanine + peptidyl-cysteine ⇌ DNA (without 6-O-methylguanine) + a protein-S-methyl-L-cysteine in the intracellular. MNXR61487_i (EC 2.1.1.63), encoded by MetaCyc_GHE1_2392_MONOMER.
- H(+) + trimethylamine + a [Co(I) trimethylamine-specific corrinoid protein] ⇌ a [methyl-Co(III) trimethylamine-specific corrinoid protein] + dimethylaminium in the intracellular. MNXR63447_i (EC 2.1.1.250), encoded by MetaCyc_GHE1_3043_MONOMER.
- a protein with oxidized disulfide bonds ⇌ a protein with reduced sulfide groups in the intracellular. MNXR20312_i, encoded by MetaCyc_GHE1_2829_MONOMER.
- glycine + L-tyrosine zwitterion + L-aspartate(1-) + L-lysinium(1+) + L-threonine zwitterion + L-isoleucine zwitterion + L-leucine zwitterion + L-valine zwitterion + L-argininium(1+) + L-asparagine zwitterion + glutamate(1-) + L-glutamine zwitterion + L-proline + L-histidine zwitterion + L-alanine zwitterion + L-serine + L-cysteine zwitterion + L-methionine zwitterion + L-phenylalanine + L-tryptophan zwitterion + AMP + GMP(3-) + CMP + UMP(2-) + dAMP + dGMP(2-) + dCMP(2-) + dTMP + glycogen + ATP → ADP + phosphate + biomass in the biomass. BIOMASS_REACTION, no gene assigned.
- ATP + long chain polyphosphate ⇌ long chain polyphosphate + ADP in the intracellular. MNXR20651_i (EC 2.7.4.1), encoded by MetaCyc_GHE1_1727_MONOMER.
- polypeptide ⇌ 2 polypeptide in the intracellular. MNXR19827_i (EC 3.4.11.-, 3.4.11.2, 3.4.21.-), encoded by MetaCyc_GHE1_4407_MONOMER.
- H(+) + 5-(methylsulfanyl)-2,3-dioxopentyl phosphate(2-) ⇌ 5-(methylsulfanyl)-2,3-dioxopentyl phosphate(2-) in the intracellular. MNXR20759_i (EC 5.3.2.5), no gene assigned.
- 3-methyladenine + a DNA containing a purinic site ⇌ a DNA with alkylated adenine + H2O in the intracellular. MNXR24216_i (EC 3.2.2.20), encoded by MetaCyc_GHE1_3791_MONOMER.
- a DNA with alkylated adenine ⇌ a DNA containing a purinic site + 3-methyladenine in the intracellular. 3.2.2.20-RXN, encoded by MetaCyc_GHE1_3791_MONOMER.